Squalene and cholesterol synthesis in Streptococcus agalactiae str Gottschalk 992B
Subsystem of AGORA2 Streptococcus agalactiae str Gottschalk 992B, a genome-scale metabolic model of Streptococcus agalactiae str Gottschalk 992B, version 2.01. It holds 7 reactions and 14 genes.

1. (2E,6E)-farnesyl-diphosphate diphosphate-lyase(alpha-farnesene-forming)
   Farnesyl diphosphate ⇌ alpha-Farnesene + Diphosphate  (cytosol)
   Genes: WP_001269902.1 or SAG0214_RS115795

2. Hydroxymethylglutaryl CoA reductase (ir), EC 1.1.1.88
   2 H+ + Hydroxymethylglutaryl-CoA + 2 NADH → CoA + (R)-mevalonate + 2 NAD+  (cytosol)
   Genes: SAG0214_RS116100

3. Mevalonate Kinase (ATP) Cytosol
   ATP + (R)-mevalonate → (R)-5-phosphonatomevalonate(3-) + ADP + H+  (cytosol)
   Genes: (SAG0214_RS116055 or WP_000659719.1) or (scrK [WP_000164274.1] or SAG0214_RS119585)

4. Phosphomevalonate Kinase, Cytosol
   (R)-5-phosphonatomevalonate(3-) + ATP → (R)-5-Diphosphomevalonate + ADP  (cytosol)
   Genes: WP_000241520.1 or SAG0214_RS116065

5. Diphosphomevalonate Decarboxylase, Cytosol
   (R)-5-Diphosphomevalonate + ATP → ADP + CO2 + Isopentenyl diphosphate + phosphate  (cytosol)
   Genes: SAG0214_RS116060 or WP_000348826.1

6. Isopentenyl-Diphosphate D-Isomerase, EC 5.3.3.2
   Isopentenyl diphosphate ⇌ Dimethylallyl diphosphate  (cytosol)
   Genes: SAG0214_RS116070

7. Hydroxymethylglutaryl CoA synthase, EC 2.3.3.10
   CoA + H+ + Hydroxymethylglutaryl-CoA ⇌ Acetoacetyl-CoA + Acetyl-CoA + H2O  (cytosol)
   Genes: SAG0214_RS116105 or WP_001244949.1

Genes: SAG0214_RS116060, WP_000348826.1, WP_001269902.1, SAG0214_RS115795, SAG0214_RS116100, SAG0214_RS116105, WP_001244949.1, SAG0214_RS116070, SAG0214_RS116055, WP_000659719.1, scrK, SAG0214_RS119585, WP_000241520.1, SAG0214_RS116065